avenanthramide biosynthesis in an organism or community that the file does not name
Subsystem of C_symbiosum (DriesClose/Validation-PaRMMoSaHN), a genome-scale metabolic model of an organism or community that the file does not name. It holds 3 reactions and 5 genes.

- L-Phenylalanine → NH3 + (E)-Cinnamate in the cytosol. L-phenylalanine ammonia-lyase (trans-cinnamate-forming) (EC 4.3.1.23, 4.3.1.25), encoded by NOEMGP_00750 or NOEMGP_14320 or NOEMGP_14590 or NOEMGP_16815.
- S-Adenosyl-L-methionine + Caffeoyl-CoA ⇌ H+ + S-Adenosyl-homocysteine + Feruloyl-CoA in the cytosol. S-Adenosyl-L-methionine:caffeoyl-CoA 3-O-methyltransferase (EC 2.1.1.104), encoded by NOEMGP_21800.
- S-Adenosyl-L-methionine + 5-Hydroxyferuloyl-CoA ⇌ 2 H+ + S-Adenosyl-homocysteine + Sinapoyl-CoA in the cytosol. S-adenosyl-L-methionine:caffeoyl-CoA 3-O-methyltransferase (EC 2.1.1.104), encoded by NOEMGP_21800.